Alanine, aspartate and glutamate metabolism - Chlamydia trachomatis E/C599
KEGG pathway ctec00250
Organism: Chlamydia trachomatis E/C599 (Prokaryotes > Bacteria > Chlamydiota > Chlamydia)
Projected from a reference pathway through KEGG orthologs, so not all of it need apply to this organism.
Class: Metabolism > Amino acid metabolism

Reactions
- L-Glutamine => D-Glucosamine 6-phosphate. L-Glutamine + D-Fructose 6-phosphate <=> L-Glutamate + D-Glucosamine 6-phosphate (R00768, EC 2.6.1.16). Catalysed by glutamine---fructose-6-phosphate transaminase (isomerizing): glmS (EC599_8601).
- L-Aspartate <=> Oxaloacetate. L-Aspartate + 2-Oxoglutarate <=> Oxaloacetate + L-Glutamate (R00355, EC 2.6.1.1). Catalysed by aspartate aminotransferase: aspC (EC599_6611).
